Path2Models BMID000000141500: Fructose and mannose metabolism
Organism: Enterobacter cloacae (strain SCF1)
32 reactions and 71 genes.
The model assigns no subsystems; reactions are grouped by the KEGG pathway of their KEGG reaction, so a group may be only a fragment of its pathway. Arrows are two-way because the pipeline did not curate directions.

1. D-fructose-1,6-bisphosphate D-glyceraldehyde-3-phosphate-lyase (glycerone-phosphate-forming) (MNXR2184_i), EC 4.1.2.13
   D-fructofuranose 1,6-bisphosphate(4-) <=> D-glyceraldehyde 3-phosphate + glycerone phosphate  (intracellular)
   Genes: Entcl_0829 or Entcl_1601 or Entcl_4084 or MetaCyc_GH9V_842_MONOMER

2. D-glyceraldehyde-3-phosphate aldose-ketose-isomerase (MNXR5115_i), EC 5.3.1.1
   glycerone phosphate <=> D-glyceraldehyde 3-phosphate  (intracellular)
   Genes: Entcl_0092 or MetaCyc_GH9V_93_MONOMER

3. D-Fructose 1-phosphate D-glyceraldehyde-3-phosphate-lyase (MNXR2185_i), EC 4.1.2.13
   D-glyceraldehyde + glycerone phosphate <=> D-fructofuranose 1-phosphate(2-)  (intracellular)
   Genes: Entcl_0829 or Entcl_1601 or Entcl_4084 or MetaCyc_GH9V_842_MONOMER

4. Protein-N(pai)-phosphohistidine:sugar N(pai)-phosphotransferase (MNXR59461_i), EC 2.7.1.69
   2 H(+) + Protein histidine + D-fructofuranose 1-phosphate(2-) <=> beta-D-fructofuranose + Protein N(pi)-phospho-L-histidine  (intracellular)
   Genes: Entcl_1535 or Entcl_1537 or Entcl_3508 or Entcl_4044

5. Protein-N(pai)-phosphohistidine:sugar N(pai)-phosphotransferase (MNXR35750_i), EC 2.7.1.69
   2 H(+) + Protein histidine + D-sorbitol-6-phosphate <=> D-mannitol + Protein N(pi)-phospho-L-histidine  (intracellular)
   Genes: Entcl_0145 or Entcl_0821 or Entcl_0822

6. Protein-N(pai)-phosphohistidine:sugar N(pai)-phosphotransferase (MNXR15097_i), EC 2.7.1.69
   2 H(+) + D-mannopyranose 6-phosphate(2-) + Protein histidine <=> D-mannopyranose + Protein N(pi)-phospho-L-histidine  (intracellular)
   Genes: Entcl_1974 or Entcl_1975 or Entcl_1976 or Entcl_3690 or Entcl_3691 or Entcl_3811 or Entcl_3812 or Entcl_3813 or Entcl_3814 or Entcl_4032 or Entcl_4034 or Entcl_4035 or Entcl_4036 or Entcl_4038

7. Protein-N(pai)-phosphohistidine:sugar N(pai)-phosphotransferase (MNXR16296_i), EC 2.7.1.69
   2 H(+) + D-glucitol 6-phosphate + Protein histidine <=> D-glucitol + Protein N(pi)-phospho-L-histidine  (intracellular)
   Genes: Entcl_1023 or Entcl_1024 or Entcl_1025 or Entcl_1489 or Entcl_1490

8. ATP:D-mannose 6-phosphotransferase (MNXR2949_i), EC 2.7.1.1, 2.7.1.7
   H(+) + D-mannopyranose 6-phosphate(2-) + ADP <=> D-mannopyranose + ATP  (intracellular)
   Genes: Entcl_1974 or Entcl_1975 or Entcl_1976 or Entcl_3690 or Entcl_3691 or Entcl_3811 or Entcl_3812 or Entcl_3813 or Entcl_3814 or Entcl_4032 or Entcl_4034 or Entcl_4035 or Entcl_4036 or Entcl_4038

9. alpha-D-Glucose aldose-ketose-isomerase (MNXR59201_i), EC 5.3.1.5
   alpha-D-glucose <=> beta-D-fructofuranose  (intracellular)
   Genes: Entcl_0177

10. ATP:D-fructose 6-phosphotransferase (MNXR35952_i), EC 2.7.1.1, 2.7.1.4
   H(+) + ADP + beta-D-fructofuranose 6-phosphate(2-) <=> beta-D-fructofuranose + ATP  (intracellular)
   Genes: Entcl_3423

11. ATP:D-fructose 1-phosphotransferase (MNXR20480_i), EC 2.7.1.3
   H(+) + ADP + D-fructofuranose 1-phosphate(2-) <=> beta-D-fructofuranose + ATP  (intracellular)
   Genes: Entcl_1535 or Entcl_1537 or Entcl_3508 or Entcl_4044

12. ATP:D-fructose-1-phosphate 6-phosphotransferase (MNXR2301_i), EC 2.7.1.56
   H(+) + D-fructofuranose 1,6-bisphosphate(4-) + ADP <=> ATP + D-fructofuranose 1-phosphate(2-)  (intracellular)
   Genes: Entcl_1536 or MetaCyc_GH9V_1572_MONOMER or MetaCyc_GH9V_2132_MONOMER

13. L-Rhamnulose-1-phosphate lactaldehyde-lyase (MNXR4634_i), EC 4.1.2.19
   (S)-lactaldehyde + glycerone phosphate <=> L-rhamnulose 1-phosphate(2-)  (intracellular)
   Genes: Entcl_4360 or MetaCyc_GH9V_4465_MONOMER

14. ATP:L-rhamnulose 1-phosphotransferase (MNXR4631_i), EC 2.7.1.5
   H(+) + L-rhamnulose 1-phosphate(2-) + ADP <=> L-rhamnulose + ATP  (intracellular)
   Genes: Entcl_4358 or MetaCyc_GH9V_4463_MONOMER

15. L-Rhamnose ketol-isomerase (MNXR4630_i), EC 5.3.1.14
   L-rhamnulose <=> L-rhamnopyranose  (intracellular)
   Genes: Entcl_4359 or MetaCyc_GH9V_4464_MONOMER

16. R02438 (MNXR15054_i)
   L-rhamnofuranose <=> L-rhamnopyranose  (intracellular)

17. L-Fuculose-1-phosphate lactaldehyde-lyase (MNXR2194_i), EC 4.1.2.17
   (S)-lactaldehyde + glycerone phosphate <=> L-fuculose 1-phosphate(2-)  (intracellular)
   Genes: Entcl_3386 or Entcl_4260 or MetaCyc_GH9V_3452_MONOMER

18. ATP:L-fuculose 1-phosphotransferase (MNXR2193_i), EC 2.7.1.51
   H(+) + L-fuculose 1-phosphate(2-) + ADP <=> L-fuculose + ATP  (intracellular)
   Genes: Entcl_3380 or MetaCyc_GH9V_3446_MONOMER

19. L-fucose aldose-ketose-isomerase (MNXR2192_i), EC 5.3.1.25, 5.3.1.3
   L-fuculose <=> L-fucose  (intracellular)
   Genes: Entcl_3381 or MetaCyc_GH9V_3447_MONOMER

20. ATP:D-fructose-6-phosphate 1-phosphotransferase (MNXR39694_i), EC 2.7.1.11
   H(+) + D-fructofuranose 1,6-bisphosphate(4-) + ADP <=> ATP + beta-D-fructofuranose 6-phosphate(2-)  (intracellular)
   Genes: Entcl_2086 or Entcl_4346 or Entcl_0096 or Entcl_3933 or MetaCyc_GH9V_4451_MONOMER

21. D-Fructose-1,6-bisphosphate 1-phosphohydrolase (MNXR39683_i), EC 3.1.3.11
   H2O + D-fructofuranose 1,6-bisphosphate(4-) <=> beta-D-fructofuranose 6-phosphate(2-) + phosphate  (intracellular)
   Genes: Entcl_0096 or Entcl_3933 or Entcl_2086 or Entcl_4346 or MetaCyc_GH9V_4011_MONOMER or MetaCyc_GH9V_97_MONOMER or MetaCyc_GH9V_837_MONOMER

22. D-Mannitol-1-phosphate:NAD+ 5-oxidoreductase (MNXR35749_i), EC 1.1.1.140, 1.1.1.17
   H(+) + NADH(2-) + beta-D-fructofuranose 6-phosphate(2-) <=> NAD(+) + D-sorbitol-6-phosphate  (intracellular)
   Genes: Entcl_0144

23. D-sorbitol-6-phosphate:NAD 2-oxidoreductase (MNXR36195_i), EC 1.1.1.140
   H(+) + NADH(2-) + beta-D-fructofuranose 6-phosphate(2-) <=> D-glucitol 6-phosphate + NAD(+)  (intracellular)
   Genes: Entcl_1022

24. D-mannose-6-phosphate aldose-ketose-isomerase (MNXR35641_i), EC 5.3.1.8
   beta-D-fructofuranose 6-phosphate(2-) <=> D-mannopyranose 6-phosphate(2-)  (intracellular)
   Genes: Entcl_2212 or MetaCyc_GH9V_2261_MONOMER

25. D-mannose 6-phosphate 1,6-phosphomutase (MNXR4351_i), EC 5.4.2.8
   alpha-D-mannose 1-phosphate(2-) <=> D-mannopyranose 6-phosphate(2-)  (intracellular)
   Genes: Entcl_1642 or MetaCyc_GH9V_1678_MONOMER

26. diphosphate:D-fructose-6-phosphate 1-phosphotransferase (MNXR39690_i), EC 2.7.1.90
   H(+) + D-fructofuranose 1,6-bisphosphate(4-) + phosphate <=> diphosphate(3-) + beta-D-fructofuranose 6-phosphate(2-)  (intracellular)
   Genes: Entcl_0096 or Entcl_2086 or Entcl_3933 or Entcl_4346 or MetaCyc_GH9V_4451_MONOMER

27. GTP:alpha-D-mannose-1-phosphate guanylyltransferase (MNXR3412_i), EC 2.7.7.13
   H(+) + GTP + alpha-D-mannose 1-phosphate(2-) <=> diphosphate(3-) + GDP-alpha-D-mannose  (intracellular)
   Genes: Entcl_1641 or MetaCyc_GH9V_1677_MONOMER

28. GDP-mannose 4,6-hydro-lyase (GDP-4-dehydro-6-deoxy-D-mannose-forming) (MNXR2783_i), EC 4.2.1.47
   H2O + GDP-4-dehydro-6-deoxy-alpha-D-mannose(2-) <=> GDP-alpha-D-mannose  (intracellular)
   Genes: Entcl_1637 or MetaCyc_GH9V_1673_MONOMER

29. GDP:D-mannose-1-phosphate guanylyltransferase (MNXR55693_i), EC 2.7.7.22
   H(+) + GDP-alpha-D-mannose + phosphate <=> H(+) + GDP(2-) + alpha-D-mannose 1-phosphate(2-)  (intracellular)
   Genes: Entcl_1641

30. GDP-L-fucose:NADP+ 4-oxidoreductase (3,5-epimerizing) (MNXR2597_i), EC 1.1.1.271
   H(+) + GDP-4-dehydro-6-deoxy-alpha-D-mannose(2-) + NADPH <=> GDP-beta-L-fucose(2-) + NADP(+)  (intracellular)
   Genes: Entcl_1638

31. R02261 (MNXR15006_i), EC 4.1.2.-
   pyruvate + (S)-lactaldehyde <=> 2-dehydro-3-deoxy-L-rhamnonate  (intracellular)
   Genes: Entcl_1475

32. L-Rhamnonate hydro-lyase (MNXR8551_i), EC 4.2.1.90
   H2O + 2-dehydro-3-deoxy-L-rhamnonate <=> L-rhamnonate  (intracellular)
   Genes: Entcl_1473

Genes: Entcl_0829, Entcl_1601, Entcl_4084, MetaCyc_GH9V_842_MONOMER, Entcl_0092, MetaCyc_GH9V_93_MONOMER, Entcl_2086, Entcl_4346, Entcl_0096, Entcl_3933, MetaCyc_GH9V_4451_MONOMER, MetaCyc_GH9V_4011_MONOMER, MetaCyc_GH9V_97_MONOMER, MetaCyc_GH9V_837_MONOMER, Entcl_1535, Entcl_1537, Entcl_3508, Entcl_4044, Entcl_0177, Entcl_0145, Entcl_0821, Entcl_0822, Entcl_1974, Entcl_1975, Entcl_1976, Entcl_3690, Entcl_3691, Entcl_3811, Entcl_3812, Entcl_3813, Entcl_3814, Entcl_4032, Entcl_4034, Entcl_4035, Entcl_4036, Entcl_4038, Entcl_3423, Entcl_0144, Entcl_2212, MetaCyc_GH9V_2261_MONOMER, Entcl_1642, MetaCyc_GH9V_1678_MONOMER, Entcl_1638, Entcl_1637, MetaCyc_GH9V_1673_MONOMER, Entcl_1641, MetaCyc_GH9V_1677_MONOMER, Entcl_1022, Entcl_1023, Entcl_1024, Entcl_1025, Entcl_1489, Entcl_1490, Entcl_1536, MetaCyc_GH9V_1572_MONOMER, MetaCyc_GH9V_2132_MONOMER, Entcl_4359, MetaCyc_GH9V_4464_MONOMER, Entcl_4358, MetaCyc_GH9V_4463_MONOMER, Entcl_4360, MetaCyc_GH9V_4465_MONOMER, Entcl_1473, Entcl_1475, Entcl_3380, MetaCyc_GH9V_3446_MONOMER, Entcl_3386, Entcl_4260, MetaCyc_GH9V_3452_MONOMER, Entcl_3381, MetaCyc_GH9V_3447_MONOMER